AGORA2 Escherichia coli KTE113: Terpenoid backbone biosynthesis
Organism: Escherichia coli KTE113
20 reactions and 18 genes.

1. 1-deoxy-D-xylulose 5-phosphate synthase, EC 4.1.3.37
   Glyceraldehyde 3-phosphate + H+ + Pyruvate → CO2 + 1-deoxy-D-xylulose 5-phosphate  (cytosol)
   Genes: 1169377.3.719.peg

2. 1-deoxy-D-xylulose reductoisomerase, reversible, EC 1.1.1.267
   1-deoxy-D-xylulose 5-phosphate + H+ + NADPH ⇌ 2-C-methyl-D-erythritol 4-phosphate + NADP+  (cytosol)
   Genes: WIE_RS21055 or WP_000811913.1

3. 2-C-methyl-D-erythritol 4-phosphate cytidylyltransferase, EC 2.7.7.60
   2-C-methyl-D-erythritol 4-phosphate + CTP + H+ → 4-(cytidine 5-diphospho)-2-C-methyl-D-erythritol + Diphosphate  (cytosol)
   Genes: WP_000246149.1 or WIE_RS08305

4. 4-(cytidine 5-diphospho)-2-C-methyl-D-erythritol kinase, EC 2.7.1.148
   4-(cytidine 5-diphospho)-2-C-methyl-D-erythritol + ATP → 2-phospho-4-(cytidine 5-diphospho)-2-C-methyl-D-erythritol + ADP + H+  (cytosol)
   Genes: WIE_RS15620

5. 2-C-methyl-D-erythritol 2,4-cyclodiphosphate synthase, EC 4.6.1.12
   2-phospho-4-(cytidine 5-diphospho)-2-C-methyl-D-erythritol → 2-C-methyl-D-erythritol 2,4-cyclodiphosphate + CMP  (cytosol)
   Genes: WIE_RS08310 or WP_001219238.1

6. 2C-methyl-D-erythritol 2,4 cyclodiphosphate dehydratase, EC 1.17.7.1
   2-C-methyl-D-erythritol 2,4-cyclodiphosphate + NADH → 1-hydroxy-2-methyl-2-(E)-butenyl 4-diphosphate + H2O + NAD+  (cytosol)
   Genes: WIE_RS09265

7. 1-hydroxy-2-methyl-2-(E)-butenyl 4-diphosphate reductase (dmpp), EC 1.17.1.2
   1-hydroxy-2-methyl-2-(E)-butenyl 4-diphosphate + H+ + NADH → Dimethylallyl diphosphate + H2O + NAD+  (cytosol)
   Genes: WP_001166403.1 or WIE_RS21780

8. Dimethylallyl-diphosphate:aspulvinone-E dimethylallyltransferase
   Aspulvinone E + 2 Dimethylallyl diphosphate ⇌ Aspulvinone H + 2 Diphosphate  (cytosol)
   Genes: WIE_RS01515

9. 4-hydroxy-3-methylbut-2-enyl diphosphate reductase (NADP), reversible, EC 1.17.1.2
   1-hydroxy-2-methyl-2-(E)-butenyl 4-diphosphate + H+ + NADPH ⇌ Dimethylallyl diphosphate + H2O + NADP+  (cytosol)
   Genes: WIE_RS21780 or WP_001166403.1

10. dimethylallyl-diphosphate:leachianone-G 2-dimethylallyltransferase
   Dimethylallyl diphosphate + Leachianone G ⇌ Diphosphate + Sophoraflavanone G  (cytosol)
   Genes: WIE_RS23130

11. dimethylallyl-diphosphate:naringenin 8-dimethylallyltransferase
   Dimethylallyl diphosphate + Naringenin ⇌ Flavaprenin + Diphosphate  (cytosol)
   Genes: WP_001305044.1 or WIE_RS02105

12. 1-hydroxy-2-methyl-2-(E)-butenyl 4-diphosphate reductase (ipdp), EC 1.17.1.2
   1-hydroxy-2-methyl-2-(E)-butenyl 4-diphosphate + H+ + NADH → H2O + Isopentenyl diphosphate + NAD+  (cytosol)
   Genes: WP_001166403.1 or WIE_RS21780

13. geranylgeranyltranstransferase, EC 2.5.1.81
   2-trans,6-trans,10-trans-geranylgeranyl diphosphate(3-) + Isopentenyl diphosphate → all-trans-Pentaprenyl diphosphate + Diphosphate  (cytosol)
   Genes: WIE_RS05920 or WP_001047347.1

14. trans-pentaprenyltranstransferase, EC 2.5.1.90
   Isopentenyl diphosphate + all-trans-Pentaprenyl diphosphate → all-trans-Hexaprenyl diphosphate + Diphosphate  (cytosol)
   Genes: WIE_RS05920 or WP_001047347.1

15. trans-hexaprenyltranstransferase, EC 2.5.1.30
   all-trans-Hexaprenyl diphosphate + Isopentenyl diphosphate → all-trans-Heptaprenyl diphosphate + Diphosphate  (cytosol)
   Genes: WP_001047347.1 or WIE_RS05920

16. all-trans-Heptaprenyltransferase, EC 2.5.1.90
   all-trans-Heptaprenyl diphosphate + Isopentenyl diphosphate → all-trans-Octaprenyl diphosphate + Diphosphate  (cytosol)
   Genes: WP_001047347.1 or WIE_RS05920

17. prenyl transferase, EC 2.5.1.30
   Farnesyl diphosphate + 4 Isopentenyl diphosphate → all-trans-Heptaprenyl diphosphate + 4 Diphosphate  (cytosol)

18. isopentenyl-diphosphateNAD(P)+ oxidoreductase, EC 1.17.1.2
   1-hydroxy-2-methyl-2-(E)-butenyl 4-diphosphate + H+ + NADPH → H2O + Isopentenyl diphosphate + NADP+  (cytosol)
   Genes: WIE_RS21780 or WP_001166403.1

19. S-prenyl-L-cysteine:oxygen oxidoreductase
   H2O + O2 + Prenyl-L-cysteine → L-cysteine + Hydrogen peroxide + Prenal  (cytosol)
   Genes: WP_001305659.1

20. solanesyl-diphosphate:4-hydroxybenzoate nonaprenyltransferase
   4-hydroxybenzoate + all-trans-Nonaprenyl diphosphate; solanesyl diphosphate ⇌ Nonaprenyl-4-hydroxybenzoate + Diphosphate  (cytosol)
   Genes: WIE_RS01515

Genes: WIE_RS15620, WIE_RS01515, WP_001166403.1, WIE_RS21780, WIE_RS21055, WP_000811913.1, 1169377.3.719.peg, WIE_RS05920, WP_001047347.1, WIE_RS23130, WIE_RS09265, WIE_RS08310, WP_001219238.1, WP_000246149.1, WIE_RS08305, WP_001305044.1, WIE_RS02105, WP_001305659.1